Base excision repair - Spiroplasma mirum GNAT3597
KEGG pathway satr03410
Organism: Spiroplasma mirum GNAT3597 (Prokaryotes > Bacteria > Mycoplasmatota > Spiroplasma)
Derived from the reference map by orthology, which does not show that the pathway is active here.
Class: Genetic Information Processing > Replication and repair

## Genes
* ung (SATRI_v1c12110): uracil-DNA glycosylase [K03648; EC 3.2.2.27]
* SATRI_v1c02370: 3-methyladenine DNA glycosylase [K03652; EC 3.2.2.21]
* mutM (SATRI_v1c12450): formamidopyrimidine-DNA glycosylase [K10563; EC 3.2.2.23, 4.2.99.18]
* nfo (SATRI_v1c07000): endonuclease IV [K01151; EC 3.1.21.2]
* polA (SATRI_v1c12480): DNA polymerase I [K02335; EC 2.7.7.7]
* ligA (SATRI_v1c11430): NAD-dependent DNA ligase [K01972; EC 6.5.1.2]
